AGORA2 Clostridium botulinum CB11 1 1: Vitamin B6 metabolism
Organism: Clostridium botulinum CB11 1 1
8 reactions and 11 genes.

1. 4-Hydroxy-L-threonine synthase (4HTHRS), EC 4.2.3.1
   H2O + O-Phospho-4-hydroxy-L-threonine => 4-Hydroxy-L-threonine + phosphate  (cytosol)
   Genes: WP_003370047.1 or H350_RS0102300

2. Erythrose 4-phosphate dehydrogenase (E4PD), EC 1.2.1.72
   D-Erythrose 4-phosphate + H2O + NAD+ <=> 4-Phospho-D-erythronate + 2 H+ + NADH  (cytosol)
   Genes: 1289590.3.2686.peg

3. Erythronate 4-phosphate (4per) dehydrogenase (PERD), EC 1.1.1.290
   4-Phospho-D-erythronate + NAD+ <=> H+ + NADH + 2-Oxo-3-hydroxy-4-phosphobutanoate  (cytosol)
   Genes: 1289590.3.1422_4.peg or 1289590.3.3472_4.peg

4. Pyridoxine biosynthesis glutamine amidotransferase (PLPS), EC 2.4.2.-
   Glyceraldehyde 3-phosphate + L-glutamine + D-ribulose 5-phosphate(2-) => L-glutamate + 3 H2O + H+ + phosphate + Pyridoxal 5-phosphate  (cytosol)

5. Pyridoxamine Kinase (PYDAMK), EC 2.7.1.35
   ATP + Pyridoxamine => ADP + H+ + Pyridoxamine 5-phosphate  (cytosol)
   Genes: H350_RS0104705 or (WP_017825238.1 or H350_RS0102295)

6. Pyridoxal Dehydrogenase (PYDXDH), EC 1.2.3.8
   H2O + O2 + Pyridoxal => 4-pyridoxate + Hydrogen peroxide  (cytosol)
   Genes: WP_012450566.1

7. Pyridoxal Kinase (PYDXK), EC 2.7.1.35
   ATP + Pyridoxal => ADP + H+ + Pyridoxal 5-phosphate  (cytosol)
   Genes: 1289590.3.3231_12.peg or 1289590.3.919_11.peg

8. Pyridoxine Kinase (PYDXNK), EC 2.7.1.35
   ATP + Pyridoxine => ADP + H+ + Pyridoxine 5-phosphate  (cytosol)
   Genes: H350_RS0104705 or (H350_RS0102295 or WP_017825238.1)

Genes: WP_003370047.1, H350_RS0102300, 1289590.3.2686.peg, 1289590.3.1422_4.peg, 1289590.3.3472_4.peg, H350_RS0104705, WP_017825238.1, H350_RS0102295, WP_012450566.1, 1289590.3.3231_12.peg, 1289590.3.919_11.peg